# Arginine and proline metabolism - Rhodopseudomonas sp. P2A-2r
KEGG pathway rhor00330
Organism: Rhodopseudomonas sp. P2A-2r (Prokaryotes > Bacteria > Alphaproteobacteria > Rhodopseudomonas)
The steps and any description are KEGG's general ones. This genome's genes are matched to them by orthology.
Only part of this genome's gene assignments is listed here.
Class: Metabolism > Amino acid metabolism

## Proline biosynthesis, glutamate => proline (module M00015, complete in this genome)
1. L-Glutamate => L-Glutamyl 5-phosphate. ATP + L-Glutamate <=> ADP + L-Glutamyl 5-phosphate (R00239, EC 2.7.2.11). Catalysed by glutamate 5-kinase: proB (ONR75_03790).
2. L-Glutamyl 5-phosphate => L-Glutamate 5-semialdehyde. L-Glutamate 5-semialdehyde + Orthophosphate + NADP+ <=> L-Glutamyl 5-phosphate + NADPH + H+ (R03313, EC 1.2.1.41). Catalysed by glutamate-5-semialdehyde dehydrogenase: ONR75_02580.
3. L-Glutamate 5-semialdehyde <=> (S)-1-Pyrroline-5-carboxylate. L-Glutamate 5-semialdehyde <=> (S)-1-Pyrroline-5-carboxylate + H2O (R03314). Non-enzymatic.
4. (S)-1-Pyrroline-5-carboxylate <=> L-Proline. L-Proline + NADP+ <=> (S)-1-Pyrroline-5-carboxylate + NADPH + H+ (R01251, EC 1.5.1.2). Catalysed by pyrroline-5-carboxylate reductase: proC (ONR75_26130).

## Polyamine biosynthesis, arginine => ornithine => putrescine (module M00134, complete in this genome)
1. L-Arginine => L-Ornithine. L-Arginine + H2O <=> L-Ornithine + Urea (R00551, EC 3.5.3.1). Catalysed by arginase: rocF (ONR75_28620).
2. L-Ornithine => Putrescine. L-Ornithine <=> Putrescine + CO2 (R00670, EC 4.1.1.17). Catalysed by ornithine decarboxylase: ONR75_06425.

## Proline degradation, proline => glutamate (module M00970, complete in this genome)
1. L-Proline => (S)-1-Pyrroline-5-carboxylate. L-Proline + Quinone <=> (S)-1-Pyrroline-5-carboxylate + Hydroquinone (R01253, EC 1.5.5.2). Catalysed by RHH-type transcriptional regulator, proline utilization regulon repressor / proline dehydrogenase / delta 1-pyrroline-5-carboxylate dehydrogenase: putA (ONR75_28310).
2. (S)-1-Pyrroline-5-carboxylate <=> L-Glutamate 5-semialdehyde. L-Glutamate 5-semialdehyde <=> (S)-1-Pyrroline-5-carboxylate + H2O (R03314). Non-enzymatic.
3. L-Glutamate 5-semialdehyde => L-Glutamate. L-Glutamate 5-semialdehyde + NADP+ + H2O <=> L-Glutamate + NADPH + H+ (R13148, EC 1.2.1.88). Catalysed by RHH-type transcriptional regulator, proline utilization regulon repressor / proline dehydrogenase / delta 1-pyrroline-5-carboxylate dehydrogenase: putA.

## Proline metabolism (module M00972, partly present)
1. L-Ornithine <=> L-Glutamate 5-semialdehyde. L-Ornithine + 2-Oxoglutarate <=> L-Glutamate 5-semialdehyde + L-Glutamate (R00667, EC 2.6.1.13). Catalysed by ornithine--oxo-acid transaminase: hpnO (ONR75_22830).
2. L-Glutamate 5-semialdehyde <=> (S)-1-Pyrroline-5-carboxylate. L-Glutamate 5-semialdehyde <=> (S)-1-Pyrroline-5-carboxylate + H2O (R03314). Non-enzymatic.
3. (S)-1-Pyrroline-5-carboxylate <=> L-Proline. L-Proline + NAD+ <=> (S)-1-Pyrroline-5-carboxylate + NADH + H+ (R01248, EC 1.5.1.2). Catalysed by pyrroline-5-carboxylate reductase: proC. Alternatively: Reaction R01251 (proC), as in step 4 of module M00015.
4. L-Proline => (S)-1-Pyrroline-5-carboxylate. Reaction R01253 (putA), as in step 1 of module M00970.

## GABA biosynthesis, eukaryotes, putrescine => GABA (module M00135, partly present)
1. Putrescine => N-Acetylputrescine. Reaction R01156.
2. N-Acetylputrescine => N4-Acetylaminobutanal. N-Acetylputrescine + H2O + Oxygen <=> N4-Acetylaminobutanal + Ammonia + Hydrogen peroxide (R04025, EC 1.4.3.4). Catalysed by monoamine oxidase: ONR75_01955.
3. N4-Acetylaminobutanal => 4-Acetamidobutanoate. N4-Acetylaminobutanal + NAD+ + H2O <=> 4-Acetamidobutanoate + NADH + H+ (R05050, EC 1.2.1.3). Catalysed by aldehyde dehydrogenase (NAD+): ONR75_11780, ONR75_16005.
4. 4-Acetamidobutanoate => 4-Aminobutanoate. Reaction R01987.

## Further reactions
* 4-Guanidinobutanamide => 4-Guanidinobutanoate. 4-Guanidinobutanamide + H2O <=> 4-Guanidinobutanoate + Ammonia (R03180, EC 3.5.1.4). Catalysed by amidase: ONR75_08355, ONR75_09735, ONR75_16365, ONR75_18710, ONR75_23295, ONR75_23910, ONR75_28770, ONR75_29875.
* 4-Aminobutyraldehyde => 4-Aminobutanoate. 4-Aminobutyraldehyde + NADP+ + H2O <=> 4-Aminobutanoate + NADPH + H+ (R01986, EC 1.2.1.3). Catalysed by aldehyde dehydrogenase (NAD+): ONR75_11780, ONR75_16005.
* 4-Aminobutyraldehyde => 4-Aminobutanoate. 4-Aminobutyraldehyde + NAD+ + H2O <=> 4-Aminobutanoate + NADH + H+ (R02549, EC 1.2.1.3). Catalysed by aldehyde dehydrogenase (NAD+): ONR75_11780, ONR75_16005.
* Creatinine <=> Creatine. Creatinine + H2O <=> Creatine (R01884, EC 3.5.2.10). Catalysed by creatinine amidohydrolase: ONR75_19405, ONR75_30655.
* Creatinine => N-Methylhydantoin. Creatinine + H2O <=> N-Methylhydantoin + Ammonia (R02922, EC 3.5.4.21). Catalysed by cytosine/creatinine deaminase: ONR75_29880.
* N-Methylhydantoin <=> N-Carbamoylsarcosine. ATP + N-Methylhydantoin + 2 H2O <=> ADP + Orthophosphate + N-Carbamoylsarcosine (R03187, EC 3.5.2.14). Catalysed by N-methylhydantoinase A: ONR75_03405, ONR75_08990, ONR75_23325; N-methylhydantoinase B: ONR75_08995, ONR75_23320.
* L-Glutamate 5-semialdehyde => L-Glutamate. L-Glutamate 5-semialdehyde + NAD+ + H2O <=> L-Glutamate + NADH + H+ (R00245, EC 1.2.1.88). Catalysed by RHH-type transcriptional regulator, proline utilization regulon repressor / proline dehydrogenase / delta 1-pyrroline-5-carboxylate dehydrogenase: putA.
* (S)-1-Pyrroline-5-carboxylate => L-Glutamate. (S)-1-Pyrroline-5-carboxylate + NAD+ + 2 H2O <=> L-Glutamate + NADH + H+ (R00707, EC 1.2.1.88). Catalysed by RHH-type transcriptional regulator, proline utilization regulon repressor / proline dehydrogenase / delta 1-pyrroline-5-carboxylate dehydrogenase: putA.
* L-1-Pyrroline-3-hydroxy-5-carboxylate => Hydroxyproline. Hydroxyproline + NAD+ <=> L-1-Pyrroline-3-hydroxy-5-carboxylate + NADH + H+ (R03291, EC 1.5.1.2). Catalysed by pyrroline-5-carboxylate reductase: proC.
* L-1-Pyrroline-3-hydroxy-5-carboxylate => Hydroxyproline. Hydroxyproline + NADP+ <=> L-1-Pyrroline-3-hydroxy-5-carboxylate + NADPH + H+ (R03293, EC 1.5.1.2). Catalysed by pyrroline-5-carboxylate reductase: proC.
* L-4-Hydroxyglutamate semialdehyde => L-erythro-4-Hydroxyglutamate. L-erythro-4-Hydroxyglutamate + NADH + H+ <=> L-4-Hydroxyglutamate semialdehyde + NAD+ + H2O (R05051, EC 1.2.1.88). Catalysed by RHH-type transcriptional regulator, proline utilization regulon repressor / proline dehydrogenase / delta 1-pyrroline-5-carboxylate dehydrogenase: putA.
* L-erythro-4-Hydroxyglutamate => (4R)-4-Hydroxy-2-oxoglutarate. L-erythro-4-Hydroxyglutamate + 2-Oxoglutarate <=> (4R)-4-Hydroxy-2-oxoglutarate + L-Glutamate (R05052, EC 2.6.1.1). Catalysed by aspartate aminotransferase: ONR75_25850.
* L-erythro-4-Hydroxyglutamate => (4R)-4-Hydroxy-2-oxoglutarate. D-Aspartate + (4R)-4-Hydroxy-2-oxoglutarate <=> Oxaloacetate + L-erythro-4-Hydroxyglutamate (R05053, EC 2.6.1.21). Catalysed by D-alanine transaminase: ONR75_17555.
* L-1-Pyrroline-3-hydroxy-5-carboxylate => L-erythro-4-Hydroxyglutamate. L-1-Pyrroline-3-hydroxy-5-carboxylate + NAD+ + 2 H2O <=> L-erythro-4-Hydroxyglutamate + NADH + H+ (R04444, EC 1.2.1.88). Catalysed by RHH-type transcriptional regulator, proline utilization regulon repressor / proline dehydrogenase / delta 1-pyrroline-5-carboxylate dehydrogenase: putA.
* L-1-Pyrroline-3-hydroxy-5-carboxylate => L-erythro-4-Hydroxyglutamate. L-1-Pyrroline-3-hydroxy-5-carboxylate + NADP+ + 2 H2O <=> L-erythro-4-Hydroxyglutamate + NADPH + H+ (R04445, EC 1.2.1.88). Catalysed by RHH-type transcriptional regulator, proline utilization regulon repressor / proline dehydrogenase / delta 1-pyrroline-5-carboxylate dehydrogenase: putA.

## Modules complete in this genome
* Polyamine biosynthesis, arginine => ornithine => putrescine (M00134)
* Proline biosynthesis, glutamate => proline (M00015)
* Proline degradation, proline => glutamate (M00970)
